PlantCoreMetabolism v2.0.0 (sshameer/DielLeafModeling): -alaninebiosynthesisII
Organism: an organism or community that the file does not name
4 reactions.

reaction | equation | compartment | EC | gene rule | PMID
PROPCOASYN-RXN:NIL | PROPIONYL-COA + NAD => ACRYLYL-COA + NADH + H+ | peroxisome | 1.3.99.3 | - | -
RXN-6383:NIL | 3-HYDROXY-PROPIONYL-COA <=> H2O + ACRYLYL-COA + 4 H+ | peroxisome | 4.2.1.17 | - | -
RXN-6384:NIL | H2O + 3-HYDROXY-PROPIONYL-COA => 5 H+ + CO-A + 3-HYDROXY-PROPIONATE | peroxisome | 3.1.2.4 | - | -
3-HYDROXYPROPIONATE-DEHYDROGENASE-RXN:NIL | NAD + 3-HYDROXY-PROPIONATE => H+ + NADH + MALONATE-S-ALD | mitochondrion | 1.1.1.59 | - | -